One subsystem of NP_bin_67_pep (JianfengLiu1/Biohydrogen_GEMs_iMeta), a genome-scale metabolic model of an organism or community that the file does not name: 8 reactions and 9 genes.
The model file names no subsystems; reactions are grouped by the subsystem or pathway that their identifiers have in BiGG, VMH, KEGG or MetaCyc, so a group may be only a fragment of its pathway.

1. Alanine glyoxylate aminotransferase  irreversible, EC 2.6.1.44
   L-Alanine + Glyoxylate ⇌ Glycine + Pyruvate  (cytosol)
   Genes: NP_bin_67_GM000070

2. Glycine hydroxymethyltransferase, reversible, EC 2.1.2.1
   L-Serine + 5,6,7,8-Tetrahydrofolate ⇌ Glycine + H2O + 5,10-Methylenetetrahydrofolate  (cytosol)
   Genes: NP_bin_67_GM001310

3. Glycine C-acetyltransferase, EC 2.3.1.29, 2.3.1.37
   Acetyl-CoA + Glycine ⇌ L-2-Amino-3-oxobutanoate + CoA  (cytosol)
   Genes: NP_bin_67_GM000891

4. Glycerate kinase, EC 2.7.1.165, 2.7.1.31
   ATP + (R)-Glycerate → D-Glycerate 2-phosphate + ADP + H+  (cytosol)
   Genes: NP_bin_67_GM001765

5. Phosphoglycerate dehydrogenase, EC 1.1.1.95
   3-Phospho-D-glycerate + NAD+ → 3-Phosphohydroxypyruvate + H+ + NADH  (cytosol)
   Genes: NP_bin_67_GM001005 or NP_bin_67_GM001133

6. Phosphoserine transaminase, EC 2.6.1.52
   3-Phosphohydroxypyruvate + L-Glutamate → 2-Oxoglutarate + O-Phospho-L-serine  (cytosol)
   Genes: NP_bin_67_GM000070

7. Phosphoserine phosphatase (L-serine), EC 3.1.3.3
   H2O + O-Phospho-L-serine → Phosphate + L-Serine  (cytosol)
   Genes: NP_bin_67_GM000583

8. L-threonine dehydrogenase, EC 1.1.1.103
   NAD+ + L-Threonine → L-2-Amino-3-oxobutanoate + H+ + NADH  (cytosol)
   Genes: NP_bin_67_GM000015 or NP_bin_67_GM001771

Subsystem: Glycine and Serine Metabolism